Pathway: Fatty acid metabolism - Listeria seeligeri
KEGG pathway lsg01212
Organism: Listeria seeligeri (Prokaryotes > Bacteria > Bacilli > Listeria)
Projected from a reference pathway through KEGG orthologs, so not all of it need apply to this organism.
Class: Pathway map

Fatty acid biosynthesis, elongation (module M00083, complete in this genome)
Step 1: Acetyl-[acyl-carrier protein] + Malonyl-[acyl-carrier protein] => Acetoacetyl-[acp]. Acetyl-[acyl-carrier protein] + Malonyl-[acyl-carrier protein] <=> Acetoacetyl-[acp] + CO2 + Acyl-carrier protein (R04355, EC 2.3.1.179). Catalysed by 3-oxoacyl-[acyl-carrier-protein] synthase II: fabF (lse_2181).
Step 2: Acetoacetyl-[acp] => (3R)-3-Hydroxybutanoyl-[acyl-carrier protein]. (3R)-3-Hydroxybutanoyl-[acyl-carrier protein] + NADP+ <=> Acetoacetyl-[acp] + NADPH + H+ (R04533, EC 1.1.1.100). Catalysed by 3-oxoacyl-[acyl-carrier protein] reductase: lse_1311, fabG (lse_1787).
Step 3: (3R)-3-Hydroxybutanoyl-[acyl-carrier protein] => But-2-enoyl-[acyl-carrier protein]. (3R)-3-Hydroxybutanoyl-[acyl-carrier protein] <=> But-2-enoyl-[acyl-carrier protein] + H2O (R04428, EC 4.2.1.59). Catalysed by 3-hydroxyacyl-[acyl-carrier-protein] dehydratase: fabZ (lse_2424).
Step 4: But-2-enoyl-[acyl-carrier protein] => Butyryl-[acp]. Butyryl-[acp] + NAD+ <=> But-2-enoyl-[acyl-carrier protein] + NADH + H+ (R04429, EC 1.3.1.9). Catalysed by enoyl-[acyl-carrier protein] reductase I: fabI (lse_0872); enoyl-[acyl-carrier protein] reductase II: lse_0714. Alternatively: Butyryl-[acp] + NADP+ <=> But-2-enoyl-[acyl-carrier protein] + NADPH + H+ (R04430, EC 1.3.1.10, 1.3.1.104). Catalysed by enoyl-[acyl-carrier protein] reductase I: fabI; enoyl-[acyl-carrier protein] reductase III: lse_1656.
Step 5: Butyryl-[acp] + Malonyl-[acyl-carrier protein] => 3-Oxohexanoyl-[acp]. Butyryl-[acp] + Malonyl-[acyl-carrier protein] <=> 3-Oxohexanoyl-[acp] + CO2 + Acyl-carrier protein (R04952, EC 2.3.1.179). Catalysed by 3-oxoacyl-[acyl-carrier-protein] synthase II: fabF.
Step 6: 3-Oxohexanoyl-[acp] => (3R)-3-Hydroxyhexanoyl-[acyl-carrier protein]. (3R)-3-Hydroxyhexanoyl-[acyl-carrier protein] + NADP+ <=> 3-Oxohexanoyl-[acp] + NADPH + H+ (R04953, EC 1.1.1.100). Catalysed by 3-oxoacyl-[acyl-carrier protein] reductase: lse_1311, fabG.
Step 7: (3R)-3-Hydroxyhexanoyl-[acyl-carrier protein] => trans-Hex-2-enoyl-[acp]. (3R)-3-Hydroxyhexanoyl-[acyl-carrier protein] <=> trans-Hex-2-enoyl-[acp] + H2O (R04954, EC 4.2.1.59). Catalysed by 3-hydroxyacyl-[acyl-carrier-protein] dehydratase: fabZ.
Step 8: trans-Hex-2-enoyl-[acp] => Hexanoyl-[acp]. Hexanoyl-[acp] + NAD+ <=> trans-Hex-2-enoyl-[acp] + NADH + H+ (R04955, EC 1.3.1.9). Catalysed by enoyl-[acyl-carrier protein] reductase I: fabI; enoyl-[acyl-carrier protein] reductase II: lse_0714. Alternatively: Hexanoyl-[acp] + NADP+ <=> trans-Hex-2-enoyl-[acp] + NADPH + H+ (R04956, EC 1.3.1.10, 1.3.1.104). Catalysed by enoyl-[acyl-carrier protein] reductase I: fabI; enoyl-[acyl-carrier protein] reductase III: lse_1656.
Step 9: Hexanoyl-[acp] + Malonyl-[acyl-carrier protein] => 3-Oxooctanoyl-[acp]. Hexanoyl-[acp] + Malonyl-[acyl-carrier protein] <=> 3-Oxooctanoyl-[acp] + CO2 + Acyl-carrier protein (R04957, EC 2.3.1.179). Catalysed by 3-oxoacyl-[acyl-carrier-protein] synthase II: fabF.
Step 10: 3-Oxooctanoyl-[acp] => (3R)-3-Hydroxyoctanoyl-[acyl-carrier protein]. (3R)-3-Hydroxyoctanoyl-[acyl-carrier protein] + NADP+ <=> 3-Oxooctanoyl-[acp] + NADPH + H+ (R04536, EC 1.1.1.100). Catalysed by 3-oxoacyl-[acyl-carrier protein] reductase: lse_1311, fabG.
Step 11: (3R)-3-Hydroxyoctanoyl-[acyl-carrier protein] => trans-Oct-2-enoyl-[acp]. (3R)-3-Hydroxyoctanoyl-[acyl-carrier protein] <=> trans-Oct-2-enoyl-[acp] + H2O (R04537, EC 4.2.1.59). Catalysed by 3-hydroxyacyl-[acyl-carrier-protein] dehydratase: fabZ.
Step 12: trans-Oct-2-enoyl-[acp] => Octanoyl-[acp]. Octanoyl-[acp] + NAD+ <=> trans-Oct-2-enoyl-[acp] + NADH + H+ (R04958, EC 1.3.1.9). Catalysed by enoyl-[acyl-carrier protein] reductase I: fabI; enoyl-[acyl-carrier protein] reductase II: lse_0714. Alternatively: Octanoyl-[acp] + NADP+ <=> trans-Oct-2-enoyl-[acp] + NADPH + H+ (R04959, EC 1.3.1.10, 1.3.1.104). Catalysed by enoyl-[acyl-carrier protein] reductase I: fabI; enoyl-[acyl-carrier protein] reductase III: lse_1656.
Step 13: Octanoyl-[acp] + Malonyl-[acyl-carrier protein] => 3-Oxodecanoyl-[acp]. Octanoyl-[acp] + Malonyl-[acyl-carrier protein] <=> 3-Oxodecanoyl-[acp] + CO2 + Acyl-carrier protein (R04960, EC 2.3.1.179). Catalysed by 3-oxoacyl-[acyl-carrier-protein] synthase II: fabF.
Step 14: 3-Oxodecanoyl-[acp] => (3R)-3-Hydroxydecanoyl-[acyl-carrier protein]. (3R)-3-Hydroxydecanoyl-[acyl-carrier protein] + NADP+ <=> 3-Oxodecanoyl-[acp] + NADPH (R04534, EC 1.1.1.100). Catalysed by 3-oxoacyl-[acyl-carrier protein] reductase: lse_1311, fabG.
Step 15: (3R)-3-Hydroxydecanoyl-[acyl-carrier protein] => trans-Dec-2-enoyl-[acp]. (3R)-3-Hydroxydecanoyl-[acyl-carrier protein] <=> trans-Dec-2-enoyl-[acp] + H2O (R04535, EC 4.2.1.59). Catalysed by 3-hydroxyacyl-[acyl-carrier-protein] dehydratase: fabZ.
Step 16: trans-Dec-2-enoyl-[acp] => Decanoyl-[acp]. Decanoyl-[acp] + NAD+ <=> trans-Dec-2-enoyl-[acp] + NADH + H+ (R04961, EC 1.3.1.9). Catalysed by enoyl-[acyl-carrier protein] reductase I: fabI; enoyl-[acyl-carrier protein] reductase II: lse_0714. Alternatively: Decanoyl-[acp] + NADP+ <=> trans-Dec-2-enoyl-[acp] + NADPH + H+ (R04962, EC 1.3.1.10, 1.3.1.104). Catalysed by enoyl-[acyl-carrier protein] reductase I: fabI; enoyl-[acyl-carrier protein] reductase III: lse_1656.
Step 17: Decanoyl-[acp] + Malonyl-[acyl-carrier protein] => 3-Oxododecanoyl-[acp]. Decanoyl-[acp] + Malonyl-[acyl-carrier protein] <=> 3-Oxododecanoyl-[acp] + CO2 + Acyl-carrier protein (R04963, EC 2.3.1.179). Catalysed by 3-oxoacyl-[acyl-carrier-protein] synthase II: fabF.
Step 18: 3-Oxododecanoyl-[acp] => (3R)-3-Hydroxydodecanoyl-[acyl-carrier protein]. (3R)-3-Hydroxydodecanoyl-[acyl-carrier protein] + NADP+ <=> 3-Oxododecanoyl-[acp] + NADPH + H+ (R04964, EC 1.1.1.100). Catalysed by 3-oxoacyl-[acyl-carrier protein] reductase: lse_1311, fabG.
Step 19: (3R)-3-Hydroxydodecanoyl-[acyl-carrier protein] => trans-Dodec-2-enoyl-[acp]. (3R)-3-Hydroxydodecanoyl-[acyl-carrier protein] <=> trans-Dodec-2-enoyl-[acp] + H2O (R04965, EC 4.2.1.59). Catalysed by 3-hydroxyacyl-[acyl-carrier-protein] dehydratase: fabZ.
Step 20: trans-Dodec-2-enoyl-[acp] => Dodecanoyl-[acyl-carrier protein]. Dodecanoyl-[acyl-carrier protein] + NAD+ <=> trans-Dodec-2-enoyl-[acp] + NADH + H+ (R04724, EC 1.3.1.9). Catalysed by enoyl-[acyl-carrier protein] reductase I: fabI; enoyl-[acyl-carrier protein] reductase II: lse_0714. Alternatively: Dodecanoyl-[acyl-carrier protein] + NADP+ <=> trans-Dodec-2-enoyl-[acp] + NADPH + H+ (R04725, EC 1.3.1.10, 1.3.1.104). Catalysed by enoyl-[acyl-carrier protein] reductase I: fabI; enoyl-[acyl-carrier protein] reductase III: lse_1656.
Step 21: Dodecanoyl-[acyl-carrier protein] + Malonyl-[acyl-carrier protein] => 3-Oxotetradecanoyl-[acp]. Dodecanoyl-[acyl-carrier protein] + Malonyl-[acyl-carrier protein] <=> 3-Oxotetradecanoyl-[acp] + CO2 + Acyl-carrier protein (R04726, EC 2.3.1.179). Catalysed by 3-oxoacyl-[acyl-carrier-protein] synthase II: fabF.
Step 22: 3-Oxotetradecanoyl-[acp] => (3R)-3-Hydroxytetradecanoyl-[acyl-carrier protein]. (3R)-3-Hydroxytetradecanoyl-[acyl-carrier protein] + NADP+ <=> 3-Oxotetradecanoyl-[acp] + NADPH + H+ (R04566, EC 1.1.1.100). Catalysed by 3-oxoacyl-[acyl-carrier protein] reductase: lse_1311, fabG.
Step 23: (3R)-3-Hydroxytetradecanoyl-[acyl-carrier protein] => trans-Tetradec-2-enoyl-[acp]. (3R)-3-Hydroxytetradecanoyl-[acyl-carrier protein] <=> trans-Tetradec-2-enoyl-[acp] + H2O (R04568, EC 4.2.1.59). Catalysed by 3-hydroxyacyl-[acyl-carrier-protein] dehydratase: fabZ.
Step 24: trans-Tetradec-2-enoyl-[acp] => Tetradecanoyl-[acp]. Tetradecanoyl-[acp] + NAD+ <=> trans-Tetradec-2-enoyl-[acp] + NADH + H+ (R04966, EC 1.3.1.9). Catalysed by enoyl-[acyl-carrier protein] reductase I: fabI; enoyl-[acyl-carrier protein] reductase II: lse_0714. Alternatively: Tetradecanoyl-[acp] + NADP+ <=> trans-Tetradec-2-enoyl-[acp] + NADPH + H+ (R04967, EC 1.3.1.10, 1.3.1.104). Catalysed by enoyl-[acyl-carrier protein] reductase I: fabI; enoyl-[acyl-carrier protein] reductase III: lse_1656.
Step 25: Tetradecanoyl-[acp] + Malonyl-[acyl-carrier protein] => 3-Oxohexadecanoyl-[acp]. Tetradecanoyl-[acp] + Malonyl-[acyl-carrier protein] <=> 3-Oxohexadecanoyl-[acp] + CO2 + Acyl-carrier protein (R04968, EC 2.3.1.179). Catalysed by 3-oxoacyl-[acyl-carrier-protein] synthase II: fabF.
Step 26: 3-Oxohexadecanoyl-[acp] => (3R)-3-Hydroxypalmitoyl-[acyl-carrier protein]. (3R)-3-Hydroxypalmitoyl-[acyl-carrier protein] + NADP+ <=> 3-Oxohexadecanoyl-[acp] + NADPH + H+ (R04543, EC 1.1.1.100). Catalysed by 3-oxoacyl-[acyl-carrier protein] reductase: lse_1311, fabG.
Step 27: (3R)-3-Hydroxypalmitoyl-[acyl-carrier protein] => trans-Hexadec-2-enoyl-[acp]. (3R)-3-Hydroxypalmitoyl-[acyl-carrier protein] <=> trans-Hexadec-2-enoyl-[acp] + H2O (R04544, EC 4.2.1.59). Catalysed by 3-hydroxyacyl-[acyl-carrier-protein] dehydratase: fabZ.
Step 28: trans-Hexadec-2-enoyl-[acp] => Hexadecanoyl-[acp]. Hexadecanoyl-[acp] + NAD+ <=> trans-Hexadec-2-enoyl-[acp] + NADH + H+ (R04969, EC 1.3.1.9). Catalysed by enoyl-[acyl-carrier protein] reductase I: fabI; enoyl-[acyl-carrier protein] reductase II: lse_0714. Alternatively: Hexadecanoyl-[acp] + NADP+ <=> trans-Hexadec-2-enoyl-[acp] + NADPH + H+ (R04970, EC 1.3.1.10, 1.3.1.104). Catalysed by enoyl-[acyl-carrier protein] reductase I: fabI; enoyl-[acyl-carrier protein] reductase III: lse_1656.

Fatty acid biosynthesis, initiation (module M00082, complete in this genome)
Step 1: Acetyl-CoA => Malonyl-CoA. ATP + Acetyl-CoA + HCO3- <=> ADP + Orthophosphate + Malonyl-CoA (R00742, EC 6.4.1.2). Catalysed by acetyl-CoA carboxylase, biotin carboxylase subunit: accC (lse_1273); acetyl-CoA carboxylase carboxyl transferase subunit alpha: accA (lse_1487); acetyl-CoA carboxylase carboxyl transferase subunit beta: accD (lse_1488); acetyl-CoA carboxylase biotin carboxyl carrier protein: accB (lse_1272).
Step 2: Malonyl-CoA => Malonyl-[acyl-carrier protein]. Malonyl-CoA + Acyl-carrier protein <=> CoA + Malonyl-[acyl-carrier protein] (R01626, EC 2.3.1.39). Catalysed by [acyl-carrier-protein] S-malonyltransferase: fabD (lse_1788).
Step 3: From the substrate of step 1: Acetyl-CoA => Acetyl-[acyl-carrier protein]. Reaction R01624. No gene is listed for this step.
Step 4: Acetyl-[acyl-carrier protein] + Malonyl-[acyl-carrier protein] => Acetoacetyl-[acp]. Reaction R04355 (fabF), as in step 1 of module M00083.
* Alternative to steps 3-4: Acetyl-CoA + Malonyl-[acyl-carrier protein] => Acetoacetyl-[acp]. Acetyl-CoA + Malonyl-[acyl-carrier protein] <=> Acetoacetyl-[acp] + CoA + CO2 (R10707, EC 2.3.1.180). Catalysed by 3-oxoacyl-[acyl-carrier-protein] synthase III: fabH (lse_2182).

Further reactions
* 3-Oxohexanoyl-CoA <=> Butanoyl-CoA + Acetyl-CoA. Acetyl-CoA + Butanoyl-CoA <=> CoA + 3-Oxohexanoyl-CoA (R01177, EC 2.3.1.9). Catalysed by acetyl-CoA C-acetyltransferase: lse_1333.
* Acetoacetyl-CoA <=> Acetyl-CoA. 2 Acetyl-CoA <=> CoA + Acetoacetyl-CoA (R00238, EC 2.3.1.9). Catalysed by acetyl-CoA C-acetyltransferase: lse_1333.
* Hexadecanoyl-[acp] => 3-Oxostearoyl-[acp]. Hexadecanoyl-[acp] + Malonyl-[acyl-carrier protein] <=> 3-Oxostearoyl-[acp] + Acyl-carrier protein + CO2 (R07762, EC 2.3.1.179). Catalysed by 3-oxoacyl-[acyl-carrier-protein] synthase II: fabF.
* 3-Oxostearoyl-[acp] => (3R)-3-Hydroxyoctadecanoyl-[acyl-carrier protein]. 3-Oxostearoyl-[acp] + NADPH + H+ <=> (3R)-3-Hydroxyoctadecanoyl-[acyl-carrier protein] + NADP+ (R07763, EC 1.1.1.100). Catalysed by 3-oxoacyl-[acyl-carrier protein] reductase: lse_1311, fabG.
* (3R)-3-Hydroxyoctadecanoyl-[acyl-carrier protein] => (2E)-Octadecenoyl-[acp]. (3R)-3-Hydroxyoctadecanoyl-[acyl-carrier protein] <=> (2E)-Octadecenoyl-[acp] + H2O (R07764, EC 2.3.1.-, 4.2.1.-). Catalysed by 3-hydroxyacyl-[acyl-carrier-protein] dehydratase: fabZ.
* (2E)-Octadecenoyl-[acp] => Octadecanoyl-[acyl-carrier protein]. (2E)-Octadecenoyl-[acp] + NADH + H+ <=> Octadecanoyl-[acyl-carrier protein] + NAD+ (R07765, EC 1.3.1.9). Catalysed by enoyl-[acyl-carrier protein] reductase I: fabI; enoyl-[acyl-carrier protein] reductase II: lse_0714.

Modules complete in this genome
* Fatty acid biosynthesis, initiation (M00082)
* Fatty acid biosynthesis, elongation (M00083)
